Model Exported from COBRA Toolbox (sysbiolux/ISB705MetabolicNetworkModeling): Glycosphingolipid biosynthesis - neo-lactoseries
Organism: Arabidopsis thaliana
7 reactions and 22 genes.

- GDP-L-fucose + Paragloboside <-> GDP + IV2Fuc-nLc4Cer in the unknownCompartment3. galactoside 2-alpha-L-fucosyltransferase / xyloglucan alpha-(1,2)-fucosyltransferase (FUT1) (FT1) (EC 2.4.1.69), encoded by FT1 [AT2G03220].
- GDP-L-fucose + nLc5Cer <-> GDP + Type II B antigen in the unknownCompartment3. galactoside 2-alpha-L-fucosyltransferase / xyloglucan alpha-(1,2)-fucosyltransferase (FUT1) (FT1) (EC 2.4.1.-), encoded by CALS1 [AT1G05570] or AT1G11880 or COBRAProtein443 [AT1G14070] or FUT6 [AT1G14080] or EBS3 [AT1G16900] or EBS1 [AT1G71220] or FUT13 [AT1G71990] or AT1G78800 or FUT2 [AT2G03210] or CALS5 [AT2G13680] or FUT10 [AT2G15350] or FUT5 [AT2G15370] or LEW3 [AT2G40190] or AT2G44660 or GAUT9 [AT3G02350] or QUA1 [AT3G25140] or SQD2 [AT5G01220] or ALG10 [AT5G02410] or AT5G14850 or PNT1 [AT5G22130] or AT5G38460.
- G00057 + GDP-L-fucose <-> GDP + Type IIIH glycolipid in the unknownCompartment3. galactoside 2-alpha-L-fucosyltransferase / xyloglucan alpha-(1,2)-fucosyltransferase (FUT1) (FT1) (EC 2.4.1.69), encoded by FT1 [AT2G03220].
- GDP-L-fucose + nLc6Cer <-> GDP + VI2Fuc-nLc6 in the unknownCompartment3. galactoside 2-alpha-L-fucosyltransferase / xyloglucan alpha-(1,2)-fucosyltransferase (FUT1) (FT1) (EC 2.4.1.69), encoded by FT1 [AT2G03220].
- G00073 + GDP-L-fucose <-> G00074 + GDP in the unknownCompartment3. galactoside 2-alpha-L-fucosyltransferase / xyloglucan alpha-(1,2)-fucosyltransferase (FUT1) (FT1) (EC 2.4.1.69), encoded by FT1 [AT2G03220].
- GDP-L-fucose + iso-nLc8Cer <-> GDP + Monofucosyllactoisooctaosylceramide in the unknownCompartment3. galactoside 2-alpha-L-fucosyltransferase / xyloglucan alpha-(1,2)-fucosyltransferase (FUT1) (FT1) (EC 2.4.1.69), encoded by FT1 [AT2G03220].
- GDP-L-fucose + Monofucosyllactoisooctaosylceramide <-> G00079 + GDP in the unknownCompartment3. galactoside 2-alpha-L-fucosyltransferase / xyloglucan alpha-(1,2)-fucosyltransferase (FUT1) (FT1) (EC 2.4.1.69), encoded by FT1 [AT2G03220].

Genes: FT1, CALS1, AT1G11880, COBRAProtein443, FUT6, EBS3, EBS1, FUT13, AT1G78800, FUT2, CALS5, FUT10, FUT5, LEW3, AT2G44660, GAUT9, QUA1, SQD2, ALG10, AT5G14850, PNT1, AT5G38460